SRR9275217.asm1 (Gibbons-Lab/2021_microbiome_course_data): Anaplerotic Reactions
Organism: an organism or community that the file does not name
4 reactions and 5 genes.
The model file names no subsystems; reactions are grouped by the subsystem or pathway that their identifiers have in BiGG, VMH, KEGG or MetaCyc, so a group may be only a fragment of its pathway.

1. Malic enzyme (NADP), EC 1.1.1.40
   L-Malate + NADP+ → CO2 + NADPH + Pyruvate  (cytosol)
   Genes: k141_726_13

2. Inorganic diphosphatase, EC 3.6.1.1
   H2O + Diphosphate → H+ + 2 Phosphate  (cytosol)
   Genes: k141_215_21 or k141_423_96 or k141_628_197

3. Inorganic triphosphatase, EC 3.6.1.25
   H2O + Inorganic triphosphate → H+ + Phosphate + Diphosphate  (cytosol)
   Genes: k141_215_21 or k141_628_197

4. Phosphoenolpyruvate carboxylase, EC 4.1.1.31
   CO2 + H2O + Phosphoenolpyruvate → H+ + Oxaloacetate + Phosphate  (cytosol)
   Genes: k141_452_54